One subsystem of Lactobacillus helveticus M3 (Tjmoutinho/Lactobacillus), a genome-scale metabolic model of Lactobacillus helveticus: 4 reactions and 2 genes.
The model file names no subsystems; reactions are grouped by the subsystem or pathway that their identifiers have in BiGG, VMH, KEGG or MetaCyc, so a group may be only a fragment of its pathway.

- Palmitoyl-CoA + Retinol ⇌ CoA + Retinol palmitate in the cytosol. Palmitoyl-CoA:retinol O-acyltransferase (EC 2.3.1.76), encoded by 1587_._21_._peg_._699.
- Retinol + Acyl-CoA ⇌ CoA + H+ + Retinyl ester in the cytosol. Acyl-CoA:retinol O-acyltransferase (EC 2.3.1.76), encoded by 1587_._21_._peg_._699.
- NAD + Retinol ⇌ NADH + H+ + Retinal in the cytosol. Retinol:NAD+ oxidoreductase (EC 1.1.1.1, 1.1.1.105), encoded by 1587_._21_._peg_._468.
- Palmitoyl-CoA + 11-cis-Retinol ⇌ CoA + 11-cis-Retinyl palmitate in the cytosol. Palmitoyl-CoA:retinol O-acyltransferase (EC 2.3.1.76), encoded by 1587_._21_._peg_._699.

Genes: 1587_._21_._peg_._699, 1587_._21_._peg_._468

Subsystem: Retinol metabolism